AGORA2 Salmonella enterica subsp enterica serovar Enteritidis str 576709: Tetrahydrobiopterin metabolism
Organism: Salmonella enterica subsp enterica serovar Enteritidis str 576709
3 reactions and 2 genes.

1. 6, 7-Dihydropteridine Reductase, EC 1.5.1.34
   6,7-dihydrobiopterin + H+ + NADH => NAD+ + 5,6,7,8-tetrahydrobiopterin  (cytosol)
   Genes: SEEE6709_RS30965

2. GTP Cyclohydrolase I, EC 3.5.4.16
   GTP + H2O => 7,8-dihydroneopterin 3-triphosphate(4-) + Formate + H+  (cytosol)
   Genes: 887063.3.2711_1.peg

3. NADPH:6, 7-Dihydropteridine Oxidoreductase Ec:1.5.1.34
   6,7-dihydrobiopterin + H+ + NADPH => NADP+ + 5,6,7,8-tetrahydrobiopterin  (cytosol)
   Genes: SEEE6709_RS30965

Genes: SEEE6709_RS30965, 887063.3.2711_1.peg